Tetracycline biosynthesis in Xenorhabdus bovienii (strain SS-2004)
Subsystem of Path2Models BMID000000141871, a genome-scale metabolic model of Xenorhabdus bovienii (strain SS-2004). It holds 1 reaction and 5 genes.
The model assigns no subsystems; reactions are grouped by the KEGG pathway of their KEGG reaction, so a group may be only a fragment of its pathway. Arrows are two-way because the pipeline did not curate directions.

1. Acetyl-CoA:carbon-dioxide ligase (ADP-forming) (MNXR358_i), EC 6.4.1.2
   H(+) + malonyl-CoA(5-) + ADP + phosphate ⇌ acetyl-CoA(4-) + ATP + bicarbonate  (intracellular)
   Genes: XBJ1_0605 or XBJ1_2963 or XBJ1_3797 or XBJ1_3798 or XBJ1_0532